blankName (saracardoso/Metabolic_Models): Glutathione metabolism
Organism: Homo sapiens
17 reactions and 33 genes.

1. MAR03933, EC 1.1.1.284
   formylglutathione + H+ + NADH <-> hydroxymethylglutathione + NAD+  (cytosol)
   Genes: ADH5
   Evidence: PMID 18288723
   KEGG R06983; MetaNetX MNXR105463, MNXR99237

2. MAR03937, EC 3.1.2.12
   formylglutathione + H2O -> formate + GSH + H+  (cytosol)
   Genes: ESD
   Evidence: PMID 18288723
   KEGG R00527; MetaNetX MNXR104357

3. MAR04116, EC 1.11.1.9, 1.11.1.15
   2 GSH + H2O2 -> GSSG + 2 H2O  (cytosol)
   Genes: GPX7 or PRDX1 or PRDX6 or PRDX5 or GPX8 or PRDX3 or GPX4 or PRDX2 or GPX2 or GPX6 or GPX3 or GPX5 or GPX1
   Evidence: PMID 12427732, 2229017, 25178, 28781, 4209402, 6882790, 7437054
   Rhea 16834, 16833; KEGG R00274; MetaNetX MNXR100446 Closed in the default model.

4. MAR03868, EC 1.8.1.7
   GSSG + H+ + NADH -> 2 GSH + NAD+  (cytosol)
   Genes: GSR
   Evidence: PMID 10781871, 12821209, 237878, 31912, 4380255, 8981046, 9621574
   KEGG R00094; MetaNetX MNXR100097

5. MAR04175, EC 2.3.2.2, 3.4.11.4
   GSH + H2O -> cys-gly + glutamate  (cytosol)
   Genes: GGT5 or GGT1 or GGTLC2 or GGT7 or GGT2P or GGT6 or GGTLC3
   Evidence: PMID 1968061, 3511062
   KEGG R00494; MetaNetX MNXR100136 Closed in the default model.

6. MAR04328, EC 3.4.11.1, 3.4.11.2
   cys-gly + H2O -> cysteine + glycine  (cytosol)
   Genes: LAP3 or NPEPPS or ANPEP
   Evidence: PMID 16189153, 9751082
   KEGG R00899; MetaNetX MNXR95828 Closed in the default model.

7. MAR04324, EC 6.3.2.2
   ATP + cysteine + glutamate -> ADP + gamma-glutamyl-cysteine + H+ + Pi  (cytosol)
   Genes: GCLC and GCLM
   Evidence: PMID 10218110, 10978506
   KEGG R00894; MetaNetX MNXR100074

8. MAR04326, EC 6.3.2.3
   ATP + gamma-glutamyl-cysteine + glycine -> ADP + GSH + H+ + Pi  (cytosol)
   Genes: GSS
   Evidence: PMID 10978506, 11080313, 2888673
   Rhea 13558, 13557; KEGG R00497; MetaNetX MNXR100450

9. MAR08769, EC 2.3.2.2
   alanine [cytosol] + GSH [cytosol] -> (5-L-glutamyl)-L-amino acid [extracellular] + cys-gly [extracellular]
   Genes: GGT5 or GGT1 or GGTLC2 or GGT7 or GGT2P or GGTLC1 or GGT6
   MetaNetX MNXR100452

10. MAR08770, EC 2.3.2.4
   (5-L-glutamyl)-L-amino acid [extracellular] -> 5-oxoproline [cytosol] + alanine [cytosol]
   Genes: GGCT or GGACT
   MetaNetX MNXR100126

11. MAR03889, EC 3.5.2.9
   5-oxoproline + ATP + 2 H2O -> ADP + glutamate + H+ + Pi  (cytosol)
   Genes: OPLAH
   Evidence: PMID 10078874, 9516961
   KEGG R00251; MetaNetX MNXR102200 Closed in the default model.

12. MAR04329, EC 3.4.11.1, 3.4.11.2
   cys-gly + H2O -> cysteine + glycine  (extracellular)
   Genes: LAP3 or NPEPPS or ANPEP
   Evidence: PMID 16189153, 9751082
   KEGG R00899; MetaNetX MNXR95828 Closed in the default model.

13. MAR04708, EC 2.3.2.4
   gamma-glutamyl-cysteine -> 5-oxoproline + cysteine  (cytosol)
   Genes: GGCT or GGACT
   Evidence: PMID 6137189
   KEGG R02743; MetaNetX MNXR105350

14. MAR04120, EC 1.11.1.9, 1.11.1.15
   2 GSH + H2O2 -> GSSG + 2 H2O  (extracellular)
   Genes: GPX7 or PRDX1 or PRDX6 or PRDX5 or GPX8 or PRDX3 or GPX4 or PRDX2 or GPX2 or GPX6 or GPX3 or GPX5 or GPX1
   Evidence: PMID 12427732, 2229017, 25178, 28781, 4209402, 6882790, 7437054
   Rhea 16834, 16833; KEGG R00274; MetaNetX MNXR100446 Closed in the default model.

15. MAR04176, EC 2.3.2.2, 3.4.11.4
   GSH + H2O -> cys-gly + glutamate  (extracellular)
   Genes: GGT5 or GGT1 or GGTLC2 or GGT7 or GGT2P or GGT6 or GGTLC3
   Evidence: PMID 1968061, 3511062
   KEGG R00494; MetaNetX MNXR100136 Closed in the default model.

16. MAR03869, EC 1.8.1.7
   GSSG + H+ + NADH -> 2 GSH + NAD+  (mitochondria)
   Genes: GSR
   Evidence: PMID 10781871, 12821209, 237878, 31912, 4380255, 8981046, 9621574
   KEGG R00094; MetaNetX MNXR100097 Closed in the default model.

17. MAR04121, EC 1.11.1.9, 1.11.1.15
   2 GSH + H2O2 -> GSSG + 2 H2O  (mitochondria)
   Genes: GPX7 or PRDX1 or PRDX6 or PRDX5 or GPX8 or PRDX3 or GPX4 or PRDX2 or GPX2 or GPX6 or GPX3 or GPX5 or GPX1
   Evidence: PMID 12427732, 2229017, 25178, 28781, 4209402, 6882790, 7437054
   Rhea 16834, 16833; KEGG R00274; MetaNetX MNXR100446 Closed in the default model.

Genes: GSR, OPLAH, ADH5, ESD, GPX7, PRDX1, PRDX6, PRDX5, GPX8, PRDX3, GPX4, PRDX2, GPX2, GPX6, GPX3, GPX5, GPX1, GGT5, GGT1, GGTLC2, GGT7, GGT2P, GGT6, GGTLC3, GCLC, GCLM, GSS, LAP3, NPEPPS, ANPEP, GGCT, GGACT, GGTLC1